AGORA2 Staphylococcus aureus M0692: Lysine metabolism
Organism: Staphylococcus aureus M0692
8 reactions and 8 genes.

1. 4-hydroxy-tetrahydrodipicolinate synthase (4HTHDS)
   L-Aspartate 4-semialdehyde + Pyruvate <-> 4-hydroxy-tetrahydrodipicolinate + Water + proton  (cytosol)
   Genes: 1158693.3.1966.peg

2. 4-hydroxy-tetrahydrodipicolinate reductase (4HTHDR)
   4-hydroxy-tetrahydrodipicolinate + proton + Nicotinamide adenine dinucleotide - reduced <-> Water + Nicotinamide adenine dinucleotide + 2,3,4,5-Tetrahydrodipicolinate  (cytosol)
   Genes: 1158693.3.1967.peg

3. L,L-diaminopimelate aminotransferase (irreversible) (26DAPLLATi)
   L-glutamate + Water + proton + 2,3,4,5-Tetrahydrodipicolinate -> LL-2,6-Diaminoheptanedioate + 2-Oxoglutarate  (cytosol)
   Genes: 1158693.3.1968.peg

4. diaminopimelate epimerase (DAPE), EC 5.1.1.7
   LL-2,6-Diaminoheptanedioate <-> meso-2,6-Diaminoheptanedioate  (cytosol)
   Genes: U39_RS13950

5. diaminopimelate decarboxylase (DAPDC), EC 4.1.1.20
   meso-2,6-Diaminoheptanedioate + proton -> Carbon dioxide + L-lysine  (cytosol)
   Genes: 1158693.3.2296_21.peg

6. lysine decarboxylase (LYSDC), EC 4.1.1.18
   proton + L-lysine -> 1,5-Diaminopentane + Carbon dioxide  (cytosol)
   Genes: U39_RS09055

7. Acetyl-L,L-diaminopimelate aminotransferase (ACEDIPIT), EC 2.6.1.-
   2-Oxoglutarate + N6-Acetyl-LL-2,6-diaminoheptanedioate <-> N Acetyl L 2 amino 6 oxopimelate + L-glutamate  (cytosol)
   Genes: 1158693.3.1969.peg

8. N-acetyl-L,L-diaminopimelate deacetylase irreversible (DAPDAi)
   Water + N6-Acetyl-LL-2,6-diaminoheptanedioate -> LL-2,6-Diaminoheptanedioate + Acetate  (cytosol)
   Genes: 1158693.3.1970_18.peg